gimme_output (diCenzo-GC/Tn-Core): Streptomycin biosynthesis
Organism: an organism or community that the file does not name
6 reactions and 11 genes.
The model file names no subsystems; reactions are grouped by the subsystem or pathway that their identifiers have in BiGG, VMH, KEGG or MetaCyc, so a group may be only a fragment of its pathway.

- TTP + Glucose-1-phosphate <-> dTDPglucose + PPi in the cytosol. dTTP:alpha-D-glucose-1-phosphate thymidylyltransferase (EC 2.7.7.24), encoded by smb21324. PROTEIN_ASSOCIATION:wgaG;KEGG_RID:R02328;PROTEIN_CLASS:2.7.7.33
- dTDPglucose -> H2O + dTDP-4-oxo-6-deoxy-D-glucose in the cytosol. dTDPglucose 4,6-hydro-lyase (EC 4.2.1.46), encoded by smb21326 or smb20239 or smb21052 or smb21426 or smb20458. PROTEIN_ASSOCIATION:(wgaI or rmlB or smb21052 or smb21426 or smb20458);KEGG_RID:R06513;PROTEIN_CLASS:4.2.1.46
- dTDP-4-oxo-6-deoxy-D-glucose <-> dTDP-4-oxo-L-rhamnose in the cytosol. dTDP-4-dehydro-6-deoxy-D-glucose 3,5-epimerase (EC 5.1.3.13), encoded by smb21325 or smb21428. PROTEIN_ASSOCIATION:(wgaH or rmlC);KEGG_RID:R06514;PROTEIN_CLASS:5.1.3.13
- NADP + dTDP-rhamnose <-> H+ + NADPH + dTDP-4-oxo-L-rhamnose in the cytosol. dTDP-6-deoxy-L-mannose:NADP+ 4-oxidoreductase (EC 1.1.1.133), encoded by smb21327. PROTEIN_ASSOCIATION:wgaJ;KEGG_RID:R02777;PROTEIN_CLASS:1.1.1.133
- NAD + L-Inositol -> H+ + NADH + 2-Inosose in the cytosol. myo-Inositol:NAD+ 2-oxidoreductase (EC 1.1.1.18), encoded by smb20899. PROTEIN_ASSOCIATION:idhA;KEGG_RID:R01183;PROTEIN_CLASS:1.1.1.18 Closed in the default model.
- ATP + D-Glucose <-> ADP + D-glucose-6-phosphate in the cytosol. ATP:D-glucose 6-phosphotransferase (EC 2.7.1.1, 2.7.1.2), encoded by smc02835. PROTEIN_ASSOCIATION:glk;KEGG_RID:R00299;PROTEIN_CLASS:2.7.1.1